L-phenylalanine degradation II (anaerobic) in an organism or community that the file does not name
Subsystem of ccme_p (ZOROLOLO/Chroococcidiopsis_GEM), a genome-scale metabolic model of an organism or community that the file does not name. It holds 12 reactions and 5 genes.

- H2O + NAD + alpha-Tolualdehyde <-> H+ + NADH + PACT in the cytosol. Phenylacetaldehyde:NAD+ oxidoreductase (EC 1.2.1.5), encoded by NZ_CP083761_1_3811 or NZ_CP083761_1_3982 or NZ_CP083761_1_847.
- 2-Oxoglutarate + L-Aspartate <-> Oxaloacetate + L-Glutamate in the cytosol. L-Aspartate:2-oxoglutarate aminotransferase (EC 2.6.1.1, 2.6.1.57, 2.6.1.27), encoded by NZ_CP083761_1_3046 or NZ_CP083761_1_4112.
- 2-Oxoglutarate + L-Tryptophan <-> L-Glutamate + Indolepyruvate in the cytosol. L-Tryptophan:2-oxoglutarate aminotransferase (EC 2.6.1.1, 2.6.1.57, 2.6.1.27), encoded by NZ_CP083761_1_3046 or NZ_CP083761_1_4112.
- 2-Oxoglutarate + L-Phenylalanine <-> L-Glutamate + Phenylpyruvate in the cytosol. L-Phenylalanine:2-oxoglutarate aminotransferase (EC 2.6.1.1, 2.6.1.57, 2.6.1.27), encoded by NZ_CP083761_1_3046 or NZ_CP083761_1_4112.
- 2-Oxoglutarate + L-Tyrosine <-> L-Glutamate + p-hydroxyphenylpyruvate in the cytosol. L-Tyrosine:2-oxoglutarate aminotransferase (EC 2.6.1.1, 2.6.1.57, 2.6.1.27), encoded by NZ_CP083761_1_3046 or NZ_CP083761_1_4112.
- 2-Oxoglutarate + L-Cysteine <-> L-Glutamate + Mercaptopyruvate in the cytosol. L-Cysteine:2-oxoglutarate aminotransferase (EC 2.6.1.1, 2.6.1.57, 2.6.1.27), encoded by NZ_CP083761_1_3046 or NZ_CP083761_1_4112.
- 2-Oxoglutarate + L-Cysteate <-> L-Glutamate + 3-Sulfopyruvate in the cytosol. L-Cysteate:2-oxoglutarate aminotransferase (EC 2.6.1.1, 2.6.1.57, 2.6.1.27), encoded by NZ_CP083761_1_3046 or NZ_CP083761_1_4112.
- 2-Oxoglutarate + 3-Sulfinoalanine <-> L-Glutamate + 3-Sulfinopyruvate in the cytosol. 3-Sulfino-L-alanine:2-oxoglutarate aminotransferase (EC 2.6.1.1, 2.6.1.57, 2.6.1.27), encoded by NZ_CP083761_1_3046 or NZ_CP083761_1_4112.
- 2-Oxoglutarate + 5-Hydroxy-L-tryptophan <-> L-Glutamate + 5-Hydroxyindolepyruvate in the cytosol. 5-Hydroxy-L-tryptophan:2-oxoglutarate aminotransferase (EC 2.6.1.1, 2.6.1.57, 2.6.1.27), encoded by NZ_CP083761_1_3046 or NZ_CP083761_1_4112.
- L-Glutamate + 4-methylthio 2-oxobutyrate <-> L-Methionine + 2-Oxoglutarate in the cytosol. 2-keto-4-methylthiobutyrate transamination (EC 2.6.1.1, 2.6.1.57, 2.6.1.27), encoded by NZ_CP083761_1_3046 or NZ_CP083761_1_4112.
- 2-Oxoglutarate + (2S,4R)-2-amino-4-hydroxypentanedioate <-> L-Glutamate + (2R)-2-hydroxy-4-oxopentanedioate in the cytosol. L-erythro-4-Hydroxyglutamate:2-oxoglutarate aminotransferase (EC 2.6.1.1, 2.6.1.57, 2.6.1.27), encoded by NZ_CP083761_1_3046 or NZ_CP083761_1_4112.
- Oxaloacetate + Pretyrosine <-> L-Aspartate + Prephenate in the cytosol. L-arogenate:2-oxoglutarate aminotransferase (EC 2.6.1.1, 2.6.1.57, 2.6.1.27), encoded by NZ_CP083761_1_3046 or NZ_CP083761_1_4112.

Genes: NZ_CP083761_1_3046, NZ_CP083761_1_4112, NZ_CP083761_1_3811, NZ_CP083761_1_3982, NZ_CP083761_1_847